rBioNetDB (TheMEMOLab/SalmonMicrobialGenomeAtlas_SMGA): Transport, extracellular (part 9 of 16)
Organism: an organism or community that the file does not name
3408 reactions.
The model file names no subsystems; reactions are grouped by the subsystem or pathway that their identifiers have in BiGG, VMH, KEGG or MetaCyc, so a group may be only a fragment of its pathway.

1500. Hydroxylated testosterone transport
   6 beta hydroxy testosterone [cytosol] <-> 6 beta hydroxy testosterone [extracellular space]

1501. 6OHFVSGLUabc
   H2O [cytosol] + ATP C10H12N5O13P3 [cytosol] + 6-hydroxy-fluvastatin-glucuronide [extracellular space] -> H+ [cytosol] + ADP C10H12N5O10P2 [cytosol] + Phosphate [cytosol] + 6-hydroxy-fluvastatin-glucuronide [cytosol]

1502. 6OHFVSGLUt
   6-hydroxy-fluvastatin-glucuronide [extracellular space] -> 6-hydroxy-fluvastatin-glucuronide [cytosol]

1503. 6OHFVSGLUt2
   H+ [extracellular space] + 6-hydroxy-fluvastatin-glucuronide [extracellular space] -> H+ [cytosol] + 6-hydroxy-fluvastatin-glucuronide [cytosol]

1504. 6OHFVSte
   6-hydroxy-fluvastatin [cytosol] -> 6-hydroxy-fluvastatin [extracellular space]

1505. 7BHGLZGLCabc
   H2O [cytosol] + ATP C10H12N5O13P3 [cytosol] + 7-beta-OH-gliclazide-glucuronide [extracellular space] -> H+ [cytosol] + ADP C10H12N5O10P2 [cytosol] + Phosphate [cytosol] + 7-beta-OH-gliclazide-glucuronide [cytosol]

1506. 7BHGLZGLCt
   7-beta-OH-gliclazide-glucuronide [extracellular space] -> 7-beta-OH-gliclazide-glucuronide [cytosol]

1507. 7BHGLZGLCt2
   H+ [extracellular space] + 7-beta-OH-gliclazide-glucuronide [extracellular space] -> H+ [cytosol] + 7-beta-OH-gliclazide-glucuronide [cytosol]

1508. 7BHGLZte
   7-beta-OH-gliclazide [cytosol] -> 7-beta-OH-gliclazide [extracellular space]

1509. Transport of Cholesta-5, 7-Dien-3Beta-Ol, Active Transport
   H2O [cytosol] + ATP C10H12N5O13P3 [cytosol] + Cholesta-5,7-dien-3beta-ol [cytosol] -> H+ [cytosol] + ADP C10H12N5O10P2 [cytosol] + Phosphate [cytosol] + Cholesta-5,7-dien-3beta-ol [extracellular space]

1510. Transport of Cholesta-5, 7-Dien-3Beta-Ol, Diffusion
   Cholesta-5,7-dien-3beta-ol [cytosol] <-> Cholesta-5,7-dien-3beta-ol [extracellular space]

1511. Transport of 7-Ketolithocholate, Active Transport
   H2O [cytosol] + ATP C10H12N5O13P3 [cytosol] + 7-Ketolithocholate [cytosol] -> H+ [cytosol] + ADP C10H12N5O10P2 [cytosol] + Phosphate [cytosol] + 7-Ketolithocholate [extracellular space]

1512. Transport of 7-Ketolithocholate, Sodium Symport
   Sodium [cytosol] + 7-Ketolithocholate [cytosol] <-> Sodium [extracellular space] + 7-Ketolithocholate [extracellular space]

1513. 7OH_EFV_GLCabc
   H2O [cytosol] + ATP C10H12N5O13P3 [cytosol] + 7oh_efv_glc [extracellular space] -> H+ [cytosol] + ADP C10H12N5O10P2 [cytosol] + Phosphate [cytosol] + 7oh_efv_glc [cytosol]

1514. 7OH_EFV_GLCt
   7oh_efv_glc [extracellular space] -> 7oh_efv_glc [cytosol]

1515. 7OH_EFV_GLCt2
   H+ [extracellular space] + 7oh_efv_glc [extracellular space] -> H+ [cytosol] + 7oh_efv_glc [cytosol]

1516. 7OH_EFVte
   7oh_efv [cytosol] -> 7oh_efv [extracellular space]

1517. Transport of 7-Hydroxy-Octanoate, Extracellular
   7-Hydroxy-Octanoate [cytosol] -> 7-Hydroxy-Octanoate [extracellular space]

1518. 814DIOH_EFV_GLCabc
   H2O [cytosol] + ATP C10H12N5O13P3 [cytosol] + 814dioh_efv_glc [extracellular space] -> H+ [cytosol] + ADP C10H12N5O10P2 [cytosol] + Phosphate [cytosol] + 814dioh_efv_glc [cytosol]

1519. 814DIOH_EFV_GLCt
   814dioh_efv_glc [extracellular space] -> 814dioh_efv_glc [cytosol]

1520. 814DIOH_EFV_GLCt2
   H+ [extracellular space] + 814dioh_efv_glc [extracellular space] -> H+ [cytosol] + 814dioh_efv_glc [cytosol]

1521. 814DIOH_EFVte
   814dioh_efv [cytosol] -> 814dioh_efv [extracellular space]

1522. 8OH_EFV_GLCabc
   H2O [cytosol] + ATP C10H12N5O13P3 [cytosol] + 8oh_efv_glc [extracellular space] -> H+ [cytosol] + ADP C10H12N5O10P2 [cytosol] + Phosphate [cytosol] + 8oh_efv_glc [cytosol]

1523. 8OH_EFV_GLCt
   8oh_efv_glc [extracellular space] -> 8oh_efv_glc [cytosol]

1524. 8OH_EFV_GLCt2
   H+ [extracellular space] + 8oh_efv_glc [extracellular space] -> H+ [cytosol] + 8oh_efv_glc [cytosol]

1525. 8OH_EFVte
   8oh_efv [cytosol] -> 8oh_efv [extracellular space]

1526. Assumed Passive Diffusion into Extracellular Space
   Aminoacetone [extracellular space] <-> Aminoacetone [cytosol]

1527. D-Arabitol Transport via Diffusion
   D-Arabitol [extracellular space] <-> D-Arabitol [cytosol]

1528. ABT_Lt2
   H+ [extracellular space] + L Arabinitol C5H12O5 [extracellular space] <-> H+ [cytosol] + L Arabinitol C5H12O5 [cytosol]

1529. ABZ_ALA_Bt2r
   H+ [extracellular space] + abz_ala_b [extracellular space] <-> H+ [cytosol] + abz_ala_b [cytosol]

1530. AC_AMN_B_GLY_GLCabc
   H2O [cytosol] + ATP C10H12N5O13P3 [cytosol] + ac_amn_b_gly_glc [extracellular space] -> H+ [cytosol] + ADP C10H12N5O10P2 [cytosol] + Phosphate [cytosol] + ac_amn_b_gly_glc [cytosol]

1531. AC_AMN_B_GLY_GLCt
   ac_amn_b_gly_glc [extracellular space] -> ac_amn_b_gly_glc [cytosol]

1532. AC_AMN_B_GLY_GLCt2
   H+ [extracellular space] + ac_amn_b_gly_glc [extracellular space] -> H+ [cytosol] + ac_amn_b_gly_glc [cytosol]

1533. AC_AMN_B_GLYte
   ac_amn_b_gly [cytosol] -> ac_amn_b_gly [extracellular space]

1534. AC5ASAabc
   H2O [cytosol] + ATP C10H12N5O13P3 [cytosol] + ac5asa [cytosol] -> H+ [cytosol] + ADP C10H12N5O10P2 [cytosol] + Phosphate [cytosol] + ac5asa [extracellular space]

1535. AC5ASAp
   ac5asa [cytosol] <-> ac5asa [extracellular space]

1536. Acetaldehyde reversible transport
   Acetaldehyde [extracellular space] <-> Acetaldehyde [cytosol]

1537. Acetone transport via proton symport
   H+ [extracellular space] + Acetone [extracellular space] <-> H+ [cytosol] + Acetone [cytosol]

1538. Blood group intracellular transport
   Type IIIA glycolipid [extracellular space] <-> Type IIIA glycolipid [cytosol]

1539. Blood group intracellular transport
   Type IIIAb [extracellular space] <-> Type IIIAb [cytosol]

1540. ACGAMt2
   H+ [extracellular space] + N-Acetyl-D-glucosamine [extracellular space] -> H+ [cytosol] + N-Acetyl-D-glucosamine [cytosol]

1541. ACGAMtr2
   H+ [extracellular space] + N-Acetyl-D-glucosamine [extracellular space] <-> H+ [cytosol] + N-Acetyl-D-glucosamine [cytosol]

1542. Transport of N-Acetyl-L-Glutamate, Diffusion
   N-Acetyl-L-glutamate [cytosol] <-> N-Acetyl-L-glutamate [extracellular space]

1543. Extracellular Transport of Acetyl-Glycine
   Acetyl-Glycine [cytosol] <-> Acetyl-Glycine [extracellular space]

1544. Transport of Acetyl Homoserine, Extracellular
   Acetylhomoserine [cytosol] <-> Acetylhomoserine [extracellular space]

1545. Transport of Acetyl Isoleucine, Extracellular
   Acetyl Isoleucine (Chemspider Id: 9964364) [cytosol] <-> Acetyl Isoleucine (Chemspider Id: 9964364) [extracellular space]

1546. ACISNZDabc
   H2O [cytosol] + ATP C10H12N5O13P3 [cytosol] + acisnzd [cytosol] -> H+ [cytosol] + ADP C10H12N5O10P2 [cytosol] + Phosphate [cytosol] + acisnzd [extracellular space]

1547. ACISNZDp
   acisnzd [cytosol] <-> acisnzd [extracellular space]

1548. Transport of Acetyl Leucine, Extracellular
   N-Acetylleucine [cytosol] <-> N-Acetylleucine [extracellular space]

1549. Transport of Acetyl-Lysine, Extracellular
   Acetyl-L-Lysine [cytosol] <-> Acetyl-L-Lysine [extracellular space]

1550. N-acetyl-D-mannosamine transport via PTS
   Phosphoenolpyruvate [cytosol] + N-Acetyl-D-mannosamine [extracellular space] -> Pyruvate [cytosol] + N-Acetyl-D-mannosamine 6-phosphate [cytosol]

1551. ACMANAtr
   H+ [extracellular space] + N-Acetyl-D-mannosamine [extracellular space] <-> H+ [cytosol] + N-Acetyl-D-mannosamine [cytosol]

1552. ACMP_GLCabc
   H2O [cytosol] + ATP C10H12N5O13P3 [cytosol] + acmp_glc [extracellular space] -> H+ [cytosol] + ADP C10H12N5O10P2 [cytosol] + Phosphate [cytosol] + acmp_glc [cytosol]

1553. ACMP_GLCt
   acmp_glc [extracellular space] -> acmp_glc [cytosol]

1554. ACMP_GLCt2
   H+ [extracellular space] + acmp_glc [extracellular space] -> H+ [cytosol] + acmp_glc [cytosol]

1555. ACMPGLUabc
   H2O [cytosol] + ATP C10H12N5O13P3 [cytosol] + Acetaminophen glucuronide [extracellular space] -> H+ [cytosol] + ADP C10H12N5O10P2 [cytosol] + Phosphate [cytosol] + Acetaminophen glucuronide [cytosol]

1556. ACMPGLUt
   Acetaminophen glucuronide [extracellular space] -> Acetaminophen glucuronide [cytosol]

1557. ACMPGLUt2
   H+ [extracellular space] + Acetaminophen glucuronide [extracellular space] -> H+ [cytosol] + Acetaminophen glucuronide [cytosol]

1558. ACMPte
   Acetaminophen/paracetamol [cytosol] -> Acetaminophen/paracetamol [extracellular space]

1559. ACN13ACNGALGBSIDEte
   Sialyl (1,3) sialyl (2,6) galactosylgloboside (homo sapiens) [cytosol] <-> Sialyl (1,3) sialyl (2,6) galactosylgloboside (homo sapiens) [extracellular space]

1560. ACN23ACNGALGBSIDEte
   Sialyl (2,3) sialyl (2,6) galactosylgloboside (homo sapiens) [cytosol] <-> Sialyl (2,3) sialyl (2,6) galactosylgloboside (homo sapiens) [extracellular space]

1561. Blood group intracellular transport
   3',8'-LD1 [extracellular space] <-> 3',8'-LD1 [cytosol]

1562. ACNACNGALGBSIDEte
   Disialyl galactosylgloboside (homo sapiens) [cytosol] <-> Disialyl galactosylgloboside (homo sapiens) [extracellular space]

1563. Blood group intracellular transport
   VI3NeuAc-nLc6Cer [extracellular space] <-> VI3NeuAc-nLc6Cer [cytosol]

1564. Diffusion of N(2)-Acetyl-L-Ornithine
   N2-Acetyl-L-ornithine [cytosol] <-> N2-Acetyl-L-ornithine [extracellular space]

1565. Extracellular Transport of Acetyl-Threonine
   Acetyl-Threonine [cytosol] <-> Acetyl-Threonine [extracellular space]

1566. Secretion of N-Acetyl-Tyrosine
   N-Acetyl-Tyrosine [cytosol] -> N-Acetyl-Tyrosine [extracellular space]

1567. ADCA_T
   H+ [cytosol] + adchac [cytosol] <-> H+ [extracellular space] + adchac [extracellular space]

1568. Adenine transport via diffusion
   Adenine [extracellular space] <-> Adenine [cytosol]

1569. ADEt2r
   H+ [extracellular space] + Adenine [extracellular space] <-> H+ [cytosol] + Adenine [cytosol]

1570. Adenine transport in via proton symport
   H+ [extracellular space] + Adenine [extracellular space] -> H+ [cytosol] + Adenine [cytosol]

1571. ADNCNT3tc
   H+ [extracellular space] + Adenosine [extracellular space] <-> H+ [cytosol] + Adenosine [cytosol]

1572. Adenosine facilated transport in cytosol
   Adenosine [extracellular space] <-> Adenosine [cytosol]

1573. Adenosine transport (Na/Adn cotransport)
   Sodium [extracellular space] + Adenosine [extracellular space] -> Sodium [cytosol] + Adenosine [cytosol]

1574. Transport of Adipic Acid, Diffusion
   Adipic acid; hexane-1,6-dioic acid [cytosol] <-> Adipic acid; hexane-1,6-dioic acid [extracellular space]

1575. Secretion of 2-Hydroxyadipic Acid
   2-Hydroxyadipic Acid [cytosol] <-> 2-Hydroxyadipic Acid [extracellular space]

1576. ADPribose transport
   ADPribose C15H21N5O14P2 [extracellular space] -> ADPribose C15H21N5O14P2 [cytosol]

1577. Xenobiotic transport
   Aflatoxin c [extracellular space] <-> Aflatoxin c [cytosol]

1578. Transport of Agmatinium into Extracellular Space
   Agmatine [cytosol] <-> Agmatine [extracellular space]

1579. Glucuronidated compound transport
   H2O [cytosol] + ATP C10H12N5O13P3 [cytosol] + Etiocholan-3alpha-ol-17-one 3-glucuronide [cytosol] -> H+ [cytosol] + ADP C10H12N5O10P2 [cytosol] + Phosphate [cytosol] + Etiocholan-3alpha-ol-17-one 3-glucuronide [extracellular space]

1580. Transport of 5-amino-1-(5-phospho-D-ribosyl)imidazole-4-carboxamide(2-)
   5-Amino-1-(5-Phospho-D-ribosyl)imidazole-4-carboxamide [extracellular space] <-> 5-Amino-1-(5-Phospho-D-ribosyl)imidazole-4-carboxamide [cytosol]

1581. ALAALAabc
   H2O [cytosol] + ATP C10H12N5O13P3 [cytosol] + D-Alanyl-D-alanine [extracellular space] -> H+ [cytosol] + ADP C10H12N5O10P2 [cytosol] + Phosphate [cytosol] + D-Alanyl-D-alanine [cytosol]

1582. Transport of Alanylalanine by the apical PEPT1 amino acid transporters across the brush border cells of the enterocytes of the intestine and renal cells
   H+ [extracellular space] + D-Alanyl-D-alanine [extracellular space] -> H+ [cytosol] + D-Alanyl-D-alanine [cytosol]

1583. Transport of AlaArgCys, Extracellular
   H+ [extracellular space] + Alanyl-Arginyl-Cysteine [extracellular space] <-> H+ [cytosol] + Alanyl-Arginyl-Cysteine [cytosol]

1584. Transport of AlaArgGly, Extracellular
   H+ [extracellular space] + Alanyl-Arginyl-Glycine [extracellular space] <-> H+ [cytosol] + Alanyl-Arginyl-Glycine [cytosol]

1585. Transport of AlaAsnLeu, Extracellular
   H+ [extracellular space] + Alanyl-Asparaginyl-Leucine [extracellular space] <-> H+ [cytosol] + Alanyl-Asparaginyl-Leucine [cytosol]

1586. ALAASPabc
   H2O [cytosol] + ATP C10H12N5O13P3 [cytosol] + alaasp [extracellular space] -> H+ [cytosol] + ADP C10H12N5O10P2 [cytosol] + Phosphate [cytosol] + alaasp [cytosol]

1587. ALAGLNabc
   H2O [cytosol] + ATP C10H12N5O13P3 [cytosol] + alagln [extracellular space] -> H+ [cytosol] + ADP C10H12N5O10P2 [cytosol] + Phosphate [cytosol] + alagln [cytosol]

1588. ALAGLUabc
   H2O [cytosol] + ATP C10H12N5O13P3 [cytosol] + alaglu [extracellular space] -> H+ [cytosol] + ADP C10H12N5O10P2 [cytosol] + Phosphate [cytosol] + alaglu [cytosol]

1589. ALAGLYabc
   H2O [cytosol] + ATP C10H12N5O13P3 [cytosol] + L-alanylglycine [extracellular space] -> H+ [cytosol] + ADP C10H12N5O10P2 [cytosol] + Phosphate [cytosol] + L-alanylglycine [cytosol]

1590. Transport of AlaGlyLys, Extracellular
   H+ [extracellular space] + Alanyl-Glycyl-Lysine [extracellular space] <-> H+ [cytosol] + Alanyl-Glycyl-Lysine [cytosol]

1591. ALAHISabc
   H2O [cytosol] + ATP C10H12N5O13P3 [cytosol] + L alaninylhistidine [extracellular space] -> H+ [cytosol] + ADP C10H12N5O10P2 [cytosol] + Phosphate [cytosol] + L alaninylhistidine [cytosol]

1592. Transport of AlaHisAla, Extracellular
   H+ [extracellular space] + Alanyl-Histidyl-Alanine [extracellular space] <-> H+ [cytosol] + Alanyl-Histidyl-Alanine [cytosol]

1593. ALALEUabc
   H2O [cytosol] + ATP C10H12N5O13P3 [cytosol] + L alaninylleucine [extracellular space] -> H+ [cytosol] + ADP C10H12N5O10P2 [cytosol] + Phosphate [cytosol] + L alaninylleucine [cytosol]

1594. Transport of AlaLysThr, Extracellular
   H+ [extracellular space] + Alanyl-Lysine-Threonine [extracellular space] <-> H+ [cytosol] + Alanyl-Lysine-Threonine [cytosol]

1595. ALATHRabc
   H2O [cytosol] + ATP C10H12N5O13P3 [cytosol] + L alaninylthreonine [extracellular space] -> H+ [cytosol] + ADP C10H12N5O10P2 [cytosol] + Phosphate [cytosol] + L alaninylthreonine [cytosol]

1596. ALCA_T
   H+ [cytosol] + alchac [cytosol] <-> H+ [extracellular space] + alchac [extracellular space]

1597. Aldosterone transport
   Aldstrn c [cytosol] <-> Aldstrn c [extracellular space]

1598. Allantoate irreversible uniport
   Allantoate [extracellular space] -> Allantoate [cytosol]

1599. ALPZ_4OH_GLCabc
   H2O [cytosol] + ATP C10H12N5O13P3 [cytosol] + alpz_4oh_glc [extracellular space] -> H+ [cytosol] + ADP C10H12N5O10P2 [cytosol] + Phosphate [cytosol] + alpz_4oh_glc [cytosol]

1600. ALPZ_4OH_GLCt
   alpz_4oh_glc [extracellular space] -> alpz_4oh_glc [cytosol]

1601. ALPZ_4OH_GLCt2
   H+ [extracellular space] + alpz_4oh_glc [extracellular space] -> H+ [cytosol] + alpz_4oh_glc [cytosol]

1602. ALPZ_4OHte
   alpz_4oh [cytosol] -> alpz_4oh [extracellular space]

1603. ALPZ_AOH_GLCabc
   H2O [cytosol] + ATP C10H12N5O13P3 [cytosol] + alpz_aoh_glc [extracellular space] -> H+ [cytosol] + ADP C10H12N5O10P2 [cytosol] + Phosphate [cytosol] + alpz_aoh_glc [cytosol]

1604. ALPZ_AOH_GLCt
   alpz_aoh_glc [extracellular space] -> alpz_aoh_glc [cytosol]

1605. ALPZ_AOH_GLCt2
   H+ [extracellular space] + alpz_aoh_glc [extracellular space] -> H+ [cytosol] + alpz_aoh_glc [cytosol]

1606. ALPZ_AOHte
   alpz_aoh [cytosol] -> alpz_aoh [extracellular space]

1607. AM14_GLCabc
   H2O [cytosol] + ATP C10H12N5O13P3 [cytosol] + am14_glc [extracellular space] -> H+ [cytosol] + ADP C10H12N5O10P2 [cytosol] + Phosphate [cytosol] + am14_glc [cytosol]

1608. AM14_GLCt
   am14_glc [extracellular space] -> am14_glc [cytosol]

1609. AM14_GLCt2
   H+ [extracellular space] + am14_glc [extracellular space] -> H+ [cytosol] + am14_glc [cytosol]

1610. AM14te
   am14 [cytosol] -> am14 [extracellular space]

1611. AM1CCSte
   AM1c (cyclosporine) [cytosol] -> AM1c (cyclosporine) [extracellular space]

1612. AM1CGLCabc
   H2O [cytosol] + ATP C10H12N5O13P3 [cytosol] + AM1c-glucuronide (cyclosporine) [extracellular space] -> H+ [cytosol] + ADP C10H12N5O10P2 [cytosol] + Phosphate [cytosol] + AM1c-glucuronide (cyclosporine) [cytosol]

1613. AM1CGLCt
   AM1c-glucuronide (cyclosporine) [extracellular space] -> AM1c-glucuronide (cyclosporine) [cytosol]

1614. AM1CGLCt2
   H+ [extracellular space] + AM1c-glucuronide (cyclosporine) [extracellular space] -> H+ [cytosol] + AM1c-glucuronide (cyclosporine) [cytosol]

1615. AM5_GLCabc
   H2O [cytosol] + ATP C10H12N5O13P3 [cytosol] + am5_glc [extracellular space] -> H+ [cytosol] + ADP C10H12N5O10P2 [cytosol] + Phosphate [cytosol] + am5_glc [cytosol]

1616. AM5_GLCt
   am5_glc [extracellular space] -> am5_glc [cytosol]

1617. AM5_GLCt2
   H+ [extracellular space] + am5_glc [extracellular space] -> H+ [cytosol] + am5_glc [cytosol]

1618. AM5te
   am5 [cytosol] -> am5 [extracellular space]

1619. AM6_GLCabc
   H2O [cytosol] + ATP C10H12N5O13P3 [cytosol] + am6_glc [extracellular space] -> H+ [cytosol] + ADP C10H12N5O10P2 [cytosol] + Phosphate [cytosol] + am6_glc [cytosol]

1620. AM6_GLCt
   am6_glc [extracellular space] -> am6_glc [cytosol]

1621. AM6_GLCt2
   H+ [extracellular space] + am6_glc [extracellular space] -> H+ [cytosol] + am6_glc [cytosol]

1622. AM6te
   am6 [cytosol] -> am6 [extracellular space]

1623. Assumed Passive Diffusion into Extracellular Space
   S-Adenosylmethioninamine [cytosol] <-> S-Adenosylmethioninamine [extracellular space]

1624. AMIO_C_GLCabc
   H2O [cytosol] + ATP C10H12N5O13P3 [cytosol] + amio_c_glc [extracellular space] -> H+ [cytosol] + ADP C10H12N5O10P2 [cytosol] + Phosphate [cytosol] + amio_c_glc [cytosol]

1625. AMIO_C_GLCt
   amio_c_glc [extracellular space] -> amio_c_glc [cytosol]

1626. AMIO_C_GLCt2
   H+ [extracellular space] + amio_c_glc [extracellular space] -> H+ [cytosol] + amio_c_glc [cytosol]

1627. AMIO_Cte
   amio_c [cytosol] -> amio_c [extracellular space]

1628. AMIO_GLCabc
   H2O [cytosol] + ATP C10H12N5O13P3 [cytosol] + amio_glc [extracellular space] -> H+ [cytosol] + ADP C10H12N5O10P2 [cytosol] + Phosphate [cytosol] + amio_glc [cytosol]

1629. AMIO_GLCt
   amio_glc [extracellular space] -> amio_glc [cytosol]

1630. AMIO_GLCt2
   H+ [extracellular space] + amio_glc [extracellular space] -> H+ [cytosol] + amio_glc [cytosol]

1631. AMIOte
   amio [cytosol] -> amio [extracellular space]

1632. AMN_B_GLY_GLCabc
   H2O [cytosol] + ATP C10H12N5O13P3 [cytosol] + amn_b_gly_glc [extracellular space] -> H+ [cytosol] + ADP C10H12N5O10P2 [cytosol] + Phosphate [cytosol] + amn_b_gly_glc [cytosol]

1633. AMN_B_GLY_GLCt
   amn_b_gly_glc [extracellular space] -> amn_b_gly_glc [cytosol]

1634. AMN_B_GLY_GLCt2
   H+ [extracellular space] + amn_b_gly_glc [extracellular space] -> H+ [cytosol] + amn_b_gly_glc [cytosol]

1635. AMN_B_GLYte
   amn_b_gly [cytosol] -> amn_b_gly [extracellular space]

1636. AMNTD_M6_GLCabc
   H2O [cytosol] + ATP C10H12N5O13P3 [cytosol] + amntd_m6_glc [extracellular space] -> H+ [cytosol] + ADP C10H12N5O10P2 [cytosol] + Phosphate [cytosol] + amntd_m6_glc [cytosol]

1637. AMNTD_M6_GLCt
   amntd_m6_glc [extracellular space] -> amntd_m6_glc [cytosol]

1638. AMNTD_M6_GLCt2
   H+ [extracellular space] + amntd_m6_glc [extracellular space] -> H+ [cytosol] + amntd_m6_glc [cytosol]

1639. AMNTD_M6te
   amntd_m6 [cytosol] -> amntd_m6 [extracellular space]

1640. AMPt2
   H+ [extracellular space] + AMP C10H12N5O7P [extracellular space] -> H+ [cytosol] + AMP C10H12N5O7P [cytosol]

1641. Secretion of 19-Hydroxyandrost-4-Ene-3, 17-Dione
   19-Hydroxyandrost-4-Ene-3,17-Dione [cytosol] <-> 19-Hydroxyandrost-4-Ene-3,17-Dione [extracellular space]

1642. Transport of 5Alpha-Androstane-3, 17-Dione, Extracellular
   H2O [cytosol] + ATP C10H12N5O13P3 [cytosol] + 5alpha-androstane-3,17-dione [cytosol] -> H+ [cytosol] + ADP C10H12N5O10P2 [cytosol] + Phosphate [cytosol] + 5alpha-androstane-3,17-dione [extracellular space]

1643. Transport of Androst-4-Ene-3, 17-Dione, Extracellular
   H2O [cytosol] + ATP C10H12N5O13P3 [cytosol] + Androst-4-ene-3,17-dione [cytosol] -> H+ [cytosol] + ADP C10H12N5O10P2 [cytosol] + Phosphate [cytosol] + Androst-4-ene-3,17-dione [extracellular space]

1644. Glucuronidated compound transport
   H2O [cytosol] + ATP C10H12N5O13P3 [cytosol] + Androsterone glucuronide [cytosol] -> H+ [cytosol] + ADP C10H12N5O10P2 [cytosol] + Phosphate [cytosol] + Androsterone glucuronide [extracellular space]

1645. Androsterone transport
   Andrstrn c [extracellular space] <-> Andrstrn c [cytosol]

1646. Transport of anthranilate
   Anthranilate [extracellular space] <-> Anthranilate [cytosol]

1647. Xenobiotic transport
   Antipyrene c [extracellular space] <-> Antipyrene c [cytosol]

1648. Xenobiotic transport
   Alpha-Pinene-oxide [extracellular space] <-> Alpha-Pinene-oxide [cytosol]

1649. Xenobiotic transport
   (+)-alpha-Pinene [extracellular space] <-> (+)-alpha-Pinene [cytosol]

1650. Hydroxyprogesterone Transport, Active
   H2O [cytosol] + ATP C10H12N5O13P3 [cytosol] + Sodium [extracellular space] + 20alpha-Hydroxyprogesterone [extracellular space] -> H+ [cytosol] + ADP C10H12N5O10P2 [cytosol] + Phosphate [cytosol] + Sodium [cytosol] + 20alpha-Hydroxyprogesterone [cytosol]

1651. Hydroxyprogesterone Transport, Antiport
   Hydroxide ion HO [cytosol] + 20alpha-Hydroxyprogesterone [extracellular space] <-> Hydroxide ion HO [extracellular space] + 20alpha-Hydroxyprogesterone [cytosol]

1652. Hydroxyprogesterone transport
   20alpha-Hydroxyprogesterone [extracellular space] <-> 20alpha-Hydroxyprogesterone [cytosol]

1653. Transport by Rfc into Extracellular Space
   Hydroxide ion HO [cytosol] + 5,10-Methylenetetrahydrofolate [extracellular space] <-> 5,10-Methylenetetrahydrofolate [cytosol] + Hydroxide ion HO [extracellular space]

1654. Transport by ABCa11 into Extracellular Space
   H2O [cytosol] + ATP C10H12N5O13P3 [cytosol] + 5,10-Methylenetetrahydrofolate [cytosol] -> H+ [cytosol] + ADP C10H12N5O10P2 [cytosol] + Phosphate [cytosol] + 5,10-Methylenetetrahydrofolate [extracellular space]

1655. Transport by Pcet into Extracellular Space
   H+ [extracellular space] + 5,10-Methylenetetrahydrofolate [extracellular space] -> H+ [cytosol] + 5,10-Methylenetetrahydrofolate [cytosol]

1656. Transport by Folr into Extracellular Space
   5,10-Methylenetetrahydrofolate [extracellular space] -> 5,10-Methylenetetrahydrofolate [cytosol]

1657. Transport of Trans-4-Coumarate, Extracellular
   Trans 4 Hydroxycinnamate C9H7O3 [cytosol] + Hydroxide ion HO [extracellular space] <-> Hydroxide ion HO [cytosol] + Trans 4 Hydroxycinnamate C9H7O3 [extracellular space]

1658. Aquacob(III)alamin uptake
   Aquacob(III)alamin [extracellular space] -> Aquacob(III)alamin [cytosol]

1659. L arabinoase extracellular transport
   L-Arabinose [extracellular space] <-> L-Arabinose [cytosol]

1660. ARABDt2
   H+ [extracellular space] + D Arabinose C5H10O5 [extracellular space] <-> H+ [cytosol] + D Arabinose C5H10O5 [cytosol]

1661. Transport of D-Arginine, Extracellular
   D-Arginine [extracellular space] <-> D-Arginine [cytosol]

1662. Transport of ArgAlaAla, Extracellular
   H+ [extracellular space] + Arginyl-Alanyl-Alanine [extracellular space] <-> H+ [cytosol] + Arginyl-Alanyl-Alanine [cytosol]

1663. Transport of ArgAlaPhe, Extracellular
   H+ [extracellular space] + Arginyl-Alanine-Phenylalanine [extracellular space] <-> H+ [cytosol] + Arginyl-Alanine-Phenylalanine [cytosol]

1664. Transport of ArgAlaThr, Extracellular
   H+ [extracellular space] + Arginyl-Alanyl-Threonine [extracellular space] <-> H+ [cytosol] + Arginyl-Alanyl-Threonine [cytosol]

1665. Transport of ArgArgLys, Extracellular
   H+ [extracellular space] + Arginyl-Arginyl-Lysine [extracellular space] <-> H+ [cytosol] + Arginyl-Arginyl-Lysine [cytosol]

1666. Transport of ArgArgMet, Extracellular
   H+ [extracellular space] + Arginyl-Arginyl-Metheonine [extracellular space] <-> H+ [cytosol] + Arginyl-Arginyl-Metheonine [cytosol]

1667. Transport of ArgArg, Extracellular
   H+ [extracellular space] + Arginyl-Arginine [extracellular space] <-> H+ [cytosol] + Arginyl-Arginine [cytosol]

1668. Transport of ArgCysGly, Extracellular
   H+ [extracellular space] + Arginyl-Cystinyl-Glycine [extracellular space] <-> H+ [cytosol] + Arginyl-Cystinyl-Glycine [cytosol]

1669. Transport of ArgCysSer, Extracellular
   H+ [extracellular space] + Arginyl-Cystinyl-Serine [extracellular space] <-> H+ [cytosol] + Arginyl-Cystinyl-Serine [cytosol]

1670. Transport of ArgGluGlu, Extracellular
   H+ [extracellular space] + Arginyl-Glutamyl-Glutamate [extracellular space] <-> H+ [cytosol] + Arginyl-Glutamyl-Glutamate [cytosol]

1671. Transport of ArgGluPro, Extracellular
   H+ [extracellular space] + Arginyl-Glutamyl-Proline [extracellular space] <-> H+ [cytosol] + Arginyl-Glutamyl-Proline [cytosol]

1672. Transport of ArgGlyGly, Extracellular
   H+ [extracellular space] + Arginyl-Glycyl-Glycine [extracellular space] <-> H+ [cytosol] + Arginyl-Glycyl-Glycine [cytosol]

1673. Transport of ArgHisThr, Extracellular
   H+ [extracellular space] + Arginyl-Histidyl-Threonine [extracellular space] <-> H+ [cytosol] + Arginyl-Histidyl-Threonine [cytosol]

1674. Transport of ArgLeuPhe, Extracellular
   H+ [extracellular space] + Arginyl-Leucyl-Phenylalanine [extracellular space] <-> H+ [cytosol] + Arginyl-Leucyl-Phenylalanine [cytosol]

1675. Transport of ArgLysAsp, Extracellular
   H+ [extracellular space] + Arginyl-Lysyl-Aspartate [extracellular space] <-> H+ [cytosol] + Arginyl-Lysyl-Aspartate [cytosol]

1676. Transport of ArgPheArg, Extracellular
   H+ [extracellular space] + Arginyl-Phenylalanine-Arginine [extracellular space] <-> H+ [cytosol] + Arginyl-Phenylalanine-Arginine [cytosol]

1677. Transport of ArgProMet, Extracellular
   H+ [extracellular space] + Arginyl-Prolyl-Methionine [extracellular space] <-> H+ [cytosol] + Arginyl-Prolyl-Methionine [cytosol]

1678. Transport of ArgProThr, Extracellular
   H+ [extracellular space] + Arginyl-Prolyl-Threonine [extracellular space] <-> H+ [cytosol] + Arginyl-Prolyl-Threonine [cytosol]

1679. Transport of ArgSerSer, Extracellular
   H+ [extracellular space] + Arginyl-Seryl-Serine [extracellular space] <-> H+ [cytosol] + Arginyl-Seryl-Serine [cytosol]

1680. Transport of L-Arginosuccinic Acid
   N(omega)-(L-Arginino)succinate [cytosol] -> N(omega)-(L-Arginino)succinate [extracellular space]

1681. Transport of ArgtyrVal, Extracellular
   H+ [extracellular space] + Argtyrval [extracellular space] <-> H+ [cytosol] + Argtyrval [cytosol]

1682. Transport of ArgValCys, Extracellular
   H+ [extracellular space] + Arginyl-Valyl-Cysteine [extracellular space] <-> H+ [cytosol] + Arginyl-Valyl-Cysteine [cytosol]

1683. Transport of ArgValTrp, Extracellular
   H+ [extracellular space] + Arginyl-Valyl-Tryptophan [extracellular space] <-> H+ [cytosol] + Arginyl-Valyl-Tryptophan [cytosol]

1684. Transport of L-Ascorbate by SVCT1 or SVCT2 transporter
   H2O [cytosol] + ATP C10H12N5O13P3 [cytosol] + 2 Sodium [extracellular space] + L-Ascorbate [extracellular space] -> H+ [cytosol] + ADP C10H12N5O10P2 [cytosol] + Phosphate [cytosol] + 2 Sodium [cytosol] + L-Ascorbate [cytosol]

1685. L-ascorbate transport via facilitated diffusion
   L-Ascorbate [extracellular space] <-> L-Ascorbate [cytosol]

1686. L-ascorbate transport via proton symport
   Sodium [extracellular space] + L-Ascorbate [extracellular space] <-> Sodium [cytosol] + L-Ascorbate [cytosol]

1687. Transport of AsnAsnArg, Extracellular
   H+ [extracellular space] + Asparaginyl-Asparaginyl-Arginine [extracellular space] <-> H+ [cytosol] + Asparaginyl-Asparaginyl-Arginine [cytosol]

1688. Transport of AsnCysCys, Extracellular
   H+ [extracellular space] + Asparaginyl-Cysteinyl-Cysteine [extracellular space] <-> H+ [cytosol] + Asparaginyl-Cysteinyl-Cysteine [cytosol]

1689. Transport of AsnMetPro, Extracellular
   H+ [extracellular space] + Asparaginyl-Methionyl-Proline [extracellular space] <-> H+ [cytosol] + Asparaginyl-Methionyl-Proline [cytosol]

1690. Transport of AsnPheAsp, Extracellular
   H+ [extracellular space] + Asparaginyl-Phenylalanyl-Aspartate [extracellular space] <-> H+ [cytosol] + Asparaginyl-Phenylalanyl-Aspartate [cytosol]

1691. Transport of AsnPheCys, Extracellular
   H+ [extracellular space] + Asparaginyl-Phenylalanyl-Cysteine [extracellular space] <-> H+ [cytosol] + Asparaginyl-Phenylalanyl-Cysteine [cytosol]

1692. Transport of AsntyrGly, Extracellular
   H+ [extracellular space] + Asparaginyl-Tyrosyl-Glycine [extracellular space] <-> H+ [cytosol] + Asparaginyl-Tyrosyl-Glycine [cytosol]

1693. Transport of AsntyrPhe, Extracellular
   H+ [extracellular space] + Asparaginyl-Tyrosyl-Phenylalanine [extracellular space] <-> H+ [cytosol] + Asparaginyl-Tyrosyl-Phenylalanine [cytosol]

1694. Transport of AsntyrThr, Extracellular
   H+ [extracellular space] + Asparaginyl-Tyrosyl-Threonine [extracellular space] <-> H+ [cytosol] + Asparaginyl-Tyrosyl-Threonine [cytosol]

1695. ASO3t
   Arsenite [extracellular space] <-> Arsenite [cytosol]

1696. Transport of AspAlaArg, Extracellular
   H+ [extracellular space] + Asparaginyl-Alanyl-Arginine [extracellular space] <-> H+ [cytosol] + Asparaginyl-Alanyl-Arginine [cytosol]

1697. Transport of AspAsnGlu, Extracellular
   H+ [extracellular space] + Aspartyl-Asparaginyl-Glutamate [extracellular space] <-> H+ [cytosol] + Aspartyl-Asparaginyl-Glutamate [cytosol]

1698. Transport of AspGluPro, Extracellular
   H+ [extracellular space] + Aspartyl-Glutamyl-Proline [extracellular space] <-> H+ [cytosol] + Aspartyl-Glutamyl-Proline [cytosol]

1699. Transport of AspGlu, Extracellular
   H+ [extracellular space] + Aspartyl-Glutamate [extracellular space] <-> H+ [cytosol] + Aspartyl-Glutamate [cytosol]

1700. Transport of AspGluTrp, Extracellular
   H+ [extracellular space] + Aspartyl-Glutamyl-Tryptophan [extracellular space] <-> H+ [cytosol] + Aspartyl-Glutamyl-Tryptophan [cytosol]

1701. Transport of AspHisCys, Extracellular
   H+ [extracellular space] + Aspartyl-Histidyl-Cysteine [extracellular space] <-> H+ [cytosol] + Aspartyl-Histidyl-Cysteine [cytosol]

1702. Transport of AspHisPro, Extracellular
   H+ [extracellular space] + Aspartyl-Histidyl-Proline [extracellular space] <-> H+ [cytosol] + Aspartyl-Histidyl-Proline [cytosol]

1703. Transport of AspLysGlu, Extracellular
   H+ [extracellular space] + Aspartyl-Lysyl-Glutamate [extracellular space] <-> H+ [cytosol] + Aspartyl-Lysyl-Glutamate [cytosol]

1704. Transport of AspLysHis, Extracellular
   H+ [extracellular space] + Aspartyl-Lysyl-Histidine [extracellular space] <-> H+ [cytosol] + Aspartyl-Lysyl-Histidine [cytosol]

1705. Transport of AspMetAsp, Extracellular
   H+ [extracellular space] + Aspartyl-Methionyl-Aspartate [extracellular space] <-> H+ [cytosol] + Aspartyl-Methionyl-Aspartate [cytosol]

1706. Transport of AspProLys, Extracellular
   H+ [extracellular space] + Aspartyl-Prolyl-Lysine [extracellular space] <-> H+ [cytosol] + Aspartyl-Prolyl-Lysine [cytosol]

1707. Transport of AspValAsn, Extracellular
   H+ [extracellular space] + Aspartyl-Valyl-Asparagine [extracellular space] <-> H+ [cytosol] + Aspartyl-Valyl-Asparagine [cytosol]

1708. ATVACIDte
   Atorvastatin-acid [cytosol] -> Atorvastatin-acid [extracellular space]

1709. ATVACYLGLUCabc
   H2O [cytosol] + ATP C10H12N5O13P3 [cytosol] + Atorvastatin-acyl-glucuronide / G2 [extracellular space] -> H+ [cytosol] + ADP C10H12N5O10P2 [cytosol] + Phosphate [cytosol] + Atorvastatin-acyl-glucuronide / G2 [cytosol]

1710. ATVACYLGLUCt
   Atorvastatin-acyl-glucuronide / G2 [extracellular space] -> Atorvastatin-acyl-glucuronide / G2 [cytosol]

1711. ATVACYLGLUCt2
   H+ [extracellular space] + Atorvastatin-acyl-glucuronide / G2 [extracellular space] -> H+ [cytosol] + Atorvastatin-acyl-glucuronide / G2 [cytosol]

1712. ATVETHGLUCabc
   H2O [cytosol] + ATP C10H12N5O13P3 [cytosol] + Atorvastatin-ether-glucuronide -G1 [extracellular space] -> H+ [cytosol] + ADP C10H12N5O10P2 [cytosol] + Phosphate [cytosol] + Atorvastatin-ether-glucuronide -G1 [cytosol]

1713. ATVETHGLUCt
   Atorvastatin-ether-glucuronide -G1 [extracellular space] -> Atorvastatin-ether-glucuronide -G1 [cytosol]

1714. ATVETHGLUCt2
   H+ [extracellular space] + Atorvastatin-ether-glucuronide -G1 [extracellular space] -> H+ [cytosol] + Atorvastatin-ether-glucuronide -G1 [cytosol]

1715. ATVLACGLUCabc
   H2O [cytosol] + ATP C10H12N5O13P3 [cytosol] + Atorvastatin-lactone-ether-glucuronide / G3 [extracellular space] -> H+ [cytosol] + ADP C10H12N5O10P2 [cytosol] + Phosphate [cytosol] + Atorvastatin-lactone-ether-glucuronide / G3 [cytosol]

1716. ATVLACGLUCt
   Atorvastatin-lactone-ether-glucuronide / G3 [extracellular space] -> Atorvastatin-lactone-ether-glucuronide / G3 [cytosol]

1717. ATVLACGLUCt2
   H+ [extracellular space] + Atorvastatin-lactone-ether-glucuronide / G3 [extracellular space] -> H+ [cytosol] + Atorvastatin-lactone-ether-glucuronide / G3 [cytosol]

1718. ATVLACte
   Atorvastatin-lactone [cytosol] -> Atorvastatin-lactone [extracellular space]

1719. Alpha-tocotrienol (Vit. E) transport
   Alpha-Tocotrienol [extracellular space] -> Alpha-Tocotrienol [cytosol]

1720. Transport of Hippurate (Benzoylglycine), Extracellular
   N-Benzoylglycine [cytosol] <-> N-Benzoylglycine [extracellular space]

1721. BHPM_GLCabc
   H2O [cytosol] + ATP C10H12N5O13P3 [cytosol] + bhpm_glc [extracellular space] -> H+ [cytosol] + ADP C10H12N5O10P2 [cytosol] + Phosphate [cytosol] + bhpm_glc [cytosol]

1722. BHPM_GLCt
   bhpm_glc [extracellular space] -> bhpm_glc [cytosol]

1723. BHPM_GLCt2
   H+ [extracellular space] + bhpm_glc [extracellular space] -> H+ [cytosol] + bhpm_glc [cytosol]

1724. BHPMte
   bhpm [cytosol] -> bhpm [extracellular space]

1725. BIACt4
   H+ [extracellular space] + 7ocholate [extracellular space] <-> H+ [cytosol] + 7ocholate [cytosol]

1726. Transport of Biliverdin
   Sodium [cytosol] + Biliverdin cytosol [cytosol] <-> Sodium [extracellular space] + Biliverdin cytosol [extracellular space]

1727. BILR_355te
   bilr_355 [cytosol] -> bilr_355 [extracellular space]

1728. BILR_M10abc
   H2O [cytosol] + ATP C10H12N5O13P3 [cytosol] + bilr_M10 [extracellular space] -> H+ [cytosol] + ADP C10H12N5O10P2 [cytosol] + Phosphate [cytosol] + bilr_M10 [cytosol]

1729. BILR_M10t
   bilr_M10 [extracellular space] -> bilr_M10 [cytosol]

1730. BILR_M10t2
   H+ [extracellular space] + bilr_M10 [extracellular space] -> H+ [cytosol] + bilr_M10 [cytosol]

1731. BILR_M12abc
   H2O [cytosol] + ATP C10H12N5O13P3 [cytosol] + bilr_M12 [extracellular space] -> H+ [cytosol] + ADP C10H12N5O10P2 [cytosol] + Phosphate [cytosol] + bilr_M12 [cytosol]

1732. BILR_M12t
   bilr_M12 [extracellular space] -> bilr_M12 [cytosol]

1733. BILR_M12t2
   H+ [extracellular space] + bilr_M12 [extracellular space] -> H+ [cytosol] + bilr_M12 [cytosol]

1734. BILR_M14te
   bilr_M14 [cytosol] -> bilr_M14 [extracellular space]

1735. BILR_M15abc
   H2O [cytosol] + ATP C10H12N5O13P3 [cytosol] + bilr_M15 [extracellular space] -> H+ [cytosol] + ADP C10H12N5O10P2 [cytosol] + Phosphate [cytosol] + bilr_M15 [cytosol]

1736. BILR_M15t
   bilr_M15 [extracellular space] -> bilr_M15 [cytosol]

1737. BILR_M15t2
   H+ [extracellular space] + bilr_M15 [extracellular space] -> H+ [cytosol] + bilr_M15 [cytosol]

1738. BILR_M16abc
   H2O [cytosol] + ATP C10H12N5O13P3 [cytosol] + bilr_M16 [extracellular space] -> H+ [cytosol] + ADP C10H12N5O10P2 [cytosol] + Phosphate [cytosol] + bilr_M16 [cytosol]

1739. BILR_M16t
   bilr_M16 [extracellular space] -> bilr_M16 [cytosol]

1740. BILR_M16t2
   H+ [extracellular space] + bilr_M16 [extracellular space] -> H+ [cytosol] + bilr_M16 [cytosol]

1741. BILR_M7te
   bilr_M7 [cytosol] -> bilr_M7 [extracellular space]

1742. BSN_GLCabc
   H2O [cytosol] + ATP C10H12N5O13P3 [cytosol] + bsn_glc [extracellular space] -> H+ [cytosol] + ADP C10H12N5O10P2 [cytosol] + Phosphate [cytosol] + bsn_glc [cytosol]

1743. BSN_GLCt
   bsn_glc [extracellular space] -> bsn_glc [cytosol]

1744. BSN_GLCt2
   H+ [extracellular space] + bsn_glc [extracellular space] -> H+ [cytosol] + bsn_glc [cytosol]

1745. BSNte
   bsn [cytosol] -> bsn [extracellular space]

1746. BTDt1_RR
   R R 2 3 Butanediol C4H10O2 [cytosol] <-> R R 2 3 Butanediol C4H10O2 [extracellular space]

1747. BTNabc
   H2O [cytosol] + ATP C10H12N5O13P3 [cytosol] + Biotin [extracellular space] -> H+ [cytosol] + ADP C10H12N5O10P2 [cytosol] + Phosphate [cytosol] + Biotin [cytosol]

1748. BTNt2
   H+ [extracellular space] + Biotin [extracellular space] <-> H+ [cytosol] + Biotin [cytosol]

1749. BTNT5r
   Biotin [extracellular space] <-> Biotin [cytosol]

1750. Biotin uptake
   H+ [extracellular space] + Biotin [extracellular space] -> H+ [cytosol] + Biotin [cytosol]

1751. Biotin transport via sodium symport
   H2O [cytosol] + ATP C10H12N5O13P3 [cytosol] + Sodium [extracellular space] + Biotin [extracellular space] -> H+ [cytosol] + ADP C10H12N5O10P2 [cytosol] + Phosphate [cytosol] + Sodium [cytosol] + Biotin [cytosol]

1752. Biotin uptake (antiport)
   H+ [cytosol] + Biotin [extracellular space] -> H+ [extracellular space] + Biotin [cytosol]

1753. BTOHt2r
   H+ [extracellular space] + Butanol [extracellular space] <-> H+ [cytosol] + Butanol [cytosol]